De Novo Triacylglycerol Biosynthesis TG(20:0/18:3(6Z,9Z,12Z)/20:5(5Z,8Z,11Z,14Z,17Z)) (PW135373)

Organism: Mus musculus
Category: Metabolic
Propagated by homology from PW020121

Reactions among these elements
1. Dihydroxyacetone phosphate + NADH => Glycerol 3-phosphate + NAD; catalyst: Glycerol-3-phosphate dehydrogenase [NAD(+)], cytoplasmic (Gpd1)
2. Eicosanoyl-CoA + Glycerol 3-phosphate => Coenzyme A + LysoPA(20:0/0:0); catalyst: Glycerol-3-phosphate acyltransferase (Gpam)
3. LysoPA(20:0/0:0) + γ-Linolenoyl-CoA => Coenzyme A + PA(20:0/18:3(6Z,9Z,12Z)); catalyst: 1-Acyl-sn-glycerol-3-phosphate acyltransferase
4. PA(20:0/18:3(6Z,9Z,12Z)) + Water => DG(20:0/18:3(6Z,9Z,12Z)/0:0) + Phosphate; catalyst: Phosphatidate phosphatase
5. DG(20:0/18:3(6Z,9Z,12Z)/0:0) + Eicosapentaenoyl-CoA => TG(20:0/18:3(6Z,9Z,12Z)/20:5(5Z,8Z,11Z,14Z,17Z)) + Coenzyme A; catalyst: Diacylglycerol O-acyltransferase

Proteins
Glycerol-3-phosphate dehydrogenase [NAD(+)], cytoplasmic (Gpd1, P13707)

Metabolites
Coenzyme A; DG(20:0/18:3(6Z,9Z,12Z)/0:0); Dihydroxyacetone phosphate; Eicosanoyl-CoA; Eicosapentaenoyl-CoA; Glycerol 3-phosphate; Hydrogen Ion; LysoPA(20:0/0:0); NAD; NADH; PA(20:0/18:3(6Z,9Z,12Z)); Phosphate; TG(20:0/18:3(6Z,9Z,12Z)/20:5(5Z,8Z,11Z,14Z,17Z)); Water; γ-Linolenoyl-CoA

Summary
A triglyceride (TG, triacylglycerol, TAG, or triacylglyceride) is an ester derived from glycerol and three fatty acids. Triglycerides are the main constituents of body fat in humans and other animals, as well as vegetable fat. They are also present in the blood to enable the bidirectional transference of adipose fat and blood glucose from the liver, and are a major component of human skin oils. (Wikipedia) De novo biosynthesis of triglycerides is also known as the phosphatidic acid pathway, and it is mainly associated with the liver and adipose tissue. All membrane-localized enzymes are coloured dark green in the image. First, dihydroxyacetone phosphate (or glycerone phosphate) from glycolysis is used by the cytosolic enzyme glycerol-3-phosphate dehydrogenase [NAD(+)] to synthesize sn-glycerol 3-phosphate. Second, the mitochondrial outer membrane enzyme glycerol-3-phosphate acyltransferase esterifies an acyl-group to the sn-1 position of sn-glycerol 3-phosphate to form 1-acyl-sn-glycerol 3-phosphate (lysophosphatidic acid or LPA). The next three steps are localized to the endoplasmic reticulum membrane. The enzyme 1-acyl-sn-glycerol-3-phosphate acyltransferase converts LPA into phosphatidic acid (1,2-diacyl-sn-glycerol 3-phosphate) by esterifying an acyl-group to the sn-2 position of the glycerol backbone. Next, magnesium-dependent phosphatidate phosphatase catalyzes the conversion of phosphatidic acid into diacylglycerol. Last, the enzyme diacylglycerol O-acyltransferase synthesizes triacylglycerol from diacylglycerol and a fatty acyl-CoA.